Reactions with no subsystem in [Clostridium] sp. 2789STDY5834874 & sp. 2789STDY5608885 (metagenomic species pangenome msp_0473c) (part 1 of 2)
Subsystem of Gut microbiome atlas model msp_0473c, a genome-scale metabolic model of [Clostridium] sp. 2789STDY5834874 & sp. 2789STDY5608885 (metagenomic species pangenome msp_0473c). It holds 286 reactions.

- Phosphate + PPi => H2O + Triphosphate in the cytosol. Triphosphate phosphohydrolase (EC 3.6.1.25, 3.6.1.1), no gene assigned.
- ADP + H+ + Triphosphate => ATP + PPi in the cytosol. ATP:polyphosphate phosphotransferase (EC 2.7.4.1), no gene assigned.
- AMP + H+ + Triphosphate <=> ADP + PPi in the cytosol. adenylate kinase (Inorganic triphosphate) (EC 2.7.4.3), no gene assigned.
- ATP + D-Fructose => ADP + D-fructose-6-phosphate in the cytosol. ATP:D-fructose 6-phosphotransferase (EC 2.7.1.1, 2.7.1.4), no gene assigned.
- PPi + D-fructose-6-phosphate => Phosphate + H+ + D-fructose-1,6-bisphosphate in the cytosol. Pyrophosphate:D-fructose-6-phosphate 1-phosphotransferase (EC 2.7.1.90), no gene assigned.
- CTP + D-fructose-6-phosphate => CDP + D-fructose-1,6-bisphosphate in the cytosol. CTP:D-fructose-6-phosphate 1-phosphotransferase (EC 2.7.1.11), no gene assigned.
- Phosphoenolpyruvate + CDP => Pyruvate + CTP in the cytosol. CTP:pyruvate O2-phosphotransferase (EC 2.7.1.40), no gene assigned.
- H2O + Cystathionine <=> NH3 + Pyruvate + Homocysteine in the cytosol. Cystathionine L-homocysteine-lyase (deaminating) (EC 4.4.1.8), no gene assigned.
- TPP + ALCTT <=> Pyruvate + 2-Hydroxyethyl-ThPP in the cytosol. 2-Acetolactate pyruvate-lyase (carboxylating) (EC 2.2.1.6), no gene assigned.
- CoA + Pyruvate + Oxidizedferredoxin => CO2 + Acetyl-CoA + H+ + Reducedferredoxin in the cytosol. rxn05938 (EC 1.2.7.1), no gene assigned.
- Acetyl-CoA + Maltose => CoA + Acetyl-maltose in the cytosol. Acetyl-CoA:maltose O-acetyltransferase (EC 2.3.1.79), no gene assigned.
- Acetyl-CoA + 2-Deoxystreptamine antibiotic => CoA + N3'-Acetyl-2-deoxystreptamine antibiotic in the cytosol. Acetyl-CoA:2-deoxystreptamine-antibiotic N3'-acetyltransferase (EC 2.3.1.81), no gene assigned.
- Acetyl-CoA + D-Glucose => CoA + 6-Acetyl-D-glucose in the cytosol. D-glucose O-acetyltransferase (EC 2.3.1.79), no gene assigned.
- Acetyl-CoA + Phosphinothricin <=> CoA + N-Acetylphinothricin in the cytosol. acetyl-CoA:phosphinothricin N-acetyltransferase (EC 2.3.1.183), no gene assigned.
- 54.613 H2O + 59.98 ATP + 0.001787 NAD + 4.5e-05 NADH + 0.000335 NADPH + 0.000112 NADP + 0.000168 CoA + 0.01128 NH3 + 0.000223 FAD + 0.000223 Pyridoxal phosphate + 0.000223 S-Adenosyl-L-methionine + 0.000279 Acetyl-CoA + 0.2557 L-Glutamate + 0.000223 Heme + 0.003008 Mn2+ + 0.5953 Glycine + 0.003008 Zn2+ + 0.4991 L-Alanine + 0.2091 GTP + 0.3334 L-Lysine + 0.2342 L-Aspartate + 0.000223 GSH + 0.00376 Sulfate + 0.2874 L-Arginine + 0.1298 CTP + 0.2557 L-Glutamine + 0.2097 L-Serine + 0.000223 TPP + 0.003008 Cu2+ + 0.1493 L-Methionine + 0.1401 UTP + 0.004512 Ca2+ + 0.05523 L-Tryptophan + 0.18 L-Phenylalanine + 0.134 L-Tyrosine + 3.1e-05 Malonyl-CoA + 9.8e-05 Succinyl-CoA + 0.08899 L-Cysteine + 0.000223 Tetrahydrofolate + 0.004512 Cl- + 0.4378 L-Leucine + 0.02481 dATP + 0.03327 Putrescine + 0.0921 L-Histidine + 0.000223 5-10-Methylenetetrahydrofolate + 0.2148 L-Proline + 0.2342 L-Asparagine + 0.003008 Co2+ + 0.4119 L-Valine + 0.2465 L-Threonine + 0.000223 10-Formyltetrahydrofolate + 0.000223 Chorismate + 0.000223 Riboflavin + 0.02561 dGTP + 0.007519 Mg + 0.006744 Spermidine + 0.2823 L-Isoleucine + 0.000223 5-Methyltetrahydrofolate + 0.02561 dCTP + 0.02481 TTP + 0.000223 Siroheme + 5.5e-05 Bactoprenyl diphosphate + 0.006767 Fe2+ + 0.006767 fe3 + 0.001345 two linked disacharide tripeptide murein units (uncrosslinked, middle of chain) + 0.000605 two disacharide linked murein units, tripeptide crosslinked tetrapeptide (A2pm->D-ala) (middle of chain) + 0.005381 two linked disacharide tetrapeptide murein units (uncrosslinked, middle of chain) + 0.005448 two disacharide linked murein units, tetrapeptide corsslinked tetrapeptide (A2pm->D-ala) (middle of chain) + 0.000673 three disacharide linked murein units (tetrapeptide crosslinked tetrapeptide (A2pm->D-ala) & tetrapeptide corsslinked tetrapeptide (A2pm->D-ala)) (middle of chain) => 59.81 ADP + 58.8062 Phosphate + 0.7498 PPi + 59.81 H+ + Biomass in the cytosol. Biomass_Bacteria, no gene assigned.
- 2 L-Glutamate + Oxidizedferredoxin <=> 2-Oxoglutarate + L-Glutamine + 2 H+ + Reducedferredoxin in the cytosol. L-Glutamate:ferredoxin oxidoreductase (transaminating) (EC 1.4.7.1), no gene assigned.
- 2-Oxoglutarate + 4-Hydroxy-L-glutamate <=> L-Glutamate + 4-Hydroxy-2-oxoglutarate in the cytosol. 4-Hydroxy-L-glutamate:2-oxoglutarate aminotransferase (EC 2.6.1.23, 2.6.1.1), no gene assigned.
- ATP + L-Glutamate + 10-Formyltetrahydrofolate => ADP + Phosphate + H+ + 10-Formyl-THF-L-glutamate in the cytosol. 10-Formyltetrahydrofolate:L-glutamate ligase (ADP-forming) (EC 6.3.2.12, 6.3.2.17), no gene assigned.
- ATP + L-Glutamate + 10-Formyl-THF-L-glutamate => ADP + Phosphate + H+ + 10-Formyl-THF-polyglutamate in the cytosol. 10-Formyltetrahydrofolyl L-glutamate:L-glutamate gamma-ligase (EC 6.3.2.17), no gene assigned.
- NADPH + CO2 + 2-Oxoglutarate => NADP + 2 H+ + Oxalosuccinate in the cytosol. Oxalosuccinate:NADP+ oxidoreductase (decarboxylating) (EC 1.1.1.42), no gene assigned.
- CO2 + H+ + Succinyl-CoA + Reducedferredoxin <=> CoA + 2-Oxoglutarate + Oxidizedferredoxin in the cytosol. 2-oxoglutarate synthase (rev) (EC 1.2.7.3), no gene assigned.
- NADH + 2-Oxoglutarate + H+ => NAD + 2-Hydroxyglutarate in the cytosol. rxn11732 (EC 1.1.1.95), no gene assigned.
- 2 Oxidizedferredoxin + H2 => 2 H+ + 2 Reducedferredoxin in the cytosol. Reduced ferredoxin:H+ oxidoreductase (EC 1.12.7.2), no gene assigned.
- NADP + H+ + Reducedferredoxin <=> NADPH + Oxidizedferredoxin in the cytosol. Ferredoxin:NADP+ oxidoreductase (EC 1.18.1.2), no gene assigned.
- CoA + 2-Oxobutyrate + Oxidizedferredoxin <=> CO2 + H+ + Propionyl-CoA + Reducedferredoxin in the cytosol. 2-oxobutanoate:ferredoxin 2-oxidoreductase (CoA-propionylating) (EC 1.2.7.1, 1.2.7.2), no gene assigned.
- Pyruvate + H+ + Protein N-pros-phosphohistidine => Phosphoenolpyruvate + Protein histidine in the cytosol. Phosphoenolpyruvate:protein-L-histidine N-pros-phosphotransferase (EC 2.7.3.9), no gene assigned.
- UDP + Phosphoenolpyruvate => Pyruvate + UTP in the cytosol. UTP:pyruvate O2-phosphotransferase (EC 2.7.1.40), no gene assigned.
- CoA + Pyruvate + FMN + H+ => CO2 + Acetyl-CoA + FMNH2 in the cytosol. PDH2 (EC 1.2.7.1), no gene assigned.
- 5-10-Methylenetetrahydrofolate + dUMP + FMNH2 <=> FMN + Tetrahydrofolate + dTMP in the cytosol. TMDSf (EC 2.1.1.45), no gene assigned.
- NAD + Tetrahydrofolate => NADH + 3 H+ + Folate in the cytosol. 5,6,7,8-Tetrahydrofolate:NAD+ oxidoreductase (EC 1.5.1.3), no gene assigned.
- NADP + Tetrahydrofolate => NADPH + 3 H+ + Folate in the cytosol. 5,6,7,8-Tetrahydrofolate:NADP+ oxidoreductase (EC 1.5.1.3), no gene assigned.
- H2O + Pyruvate + Glyceraldehyde3-phosphate => Phosphate + CO2 + 1-Deoxy-D-xylulose in the cytosol. Hypothetical enzyme, no gene assigned.
- L-Tyrosine + L-Cysteine + 1-Deoxy-D-xylulose => H2O + CO2 + NH3 + Pyruvate + 2 H+ + 4-Methyl-5--2-hydroxyethyl-thiazole + 4-Hydroxy-benzylalcohol in the cytosol. thiazole synthesis from xylulose, no gene assigned.
- Pyruvate + dCTP <=> Phosphoenolpyruvate + dCDP in the cytosol. rxn90004 (EC 2.7.1.40), no gene assigned.
- Phosphoenolpyruvate + IDP => Pyruvate + ITP in the cytosol. ITP:pyruvate O2-phosphotransferase (EC 2.7.1.40), no gene assigned.
- Pyruvate + TTP <=> Phosphoenolpyruvate + dTDP in the cytosol. rxn90005 (EC 2.7.1.40), no gene assigned.
- ITP + D-fructose-6-phosphate => IDP + D-fructose-1,6-bisphosphate in the cytosol. ITP:D-fructose-6-phosphate 1-phosphotransferase (EC 2.7.1.11), no gene assigned.
- AMP + ITP <=> ADP + IDP in the cytosol. adentylate kinase (ITP) (EC 2.7.4.3), no gene assigned.
- ITP + Sedoheptulose7-phosphate => IDP + Sedoheptulose 1,7-bisphosphate in the cytosol. ITP:Sedoheptulose 7-phosphate 1-phosphotransferase (EC 2.7.1.11), no gene assigned.
- NAD + 4-Hydroxy-benzylalcohol <=> NADH + H+ + p-Hydroxybenzaldehyde in the cytosol. 4-hydroxy-benzyl-alcohol dehydrogenase, no gene assigned.
- UTP + D-fructose-6-phosphate => UDP + D-fructose-1,6-bisphosphate in the cytosol. UTP:D-fructose-6-phosphate 1-phosphotransferase (EC 2.7.1.11), no gene assigned.
- UTP + Sedoheptulose7-phosphate => UDP + Sedoheptulose 1,7-bisphosphate in the cytosol. UTP:Sedoheptulose 7-phosphate 1-phosphotransferase (EC 2.7.1.11), no gene assigned.
- 2-Oxobutyrate + 2-Hydroxyethyl-ThPP => TPP + 2-Aceto-2-hydroxybutanoate in the cytosol. (S)-2-Aceto-2-hydroxybutanoate pyruvate-lyase (carboxylating) (EC 2.2.1.6), no gene assigned.
- TPP + D-Xylulose5-phosphate <=> Glyceraldehyde3-phosphate + 2-(1,2-Dihydroxyethyl)-TPP in the cytosol. D-xylulose-5-phosphate:thiamin diphosphate (EC 2.2.1.1, 2.2.1.3), no gene assigned.
- TPP + Sedoheptulose7-phosphate <=> ribose-5-phosphate + 2-(1,2-Dihydroxyethyl)-TPP in the cytosol. D-Sedoheptulose-7-phosphate:thiamin diphosphate (EC 2.2.1.1), no gene assigned.
- CTP + Sedoheptulose7-phosphate => CDP + Sedoheptulose 1,7-bisphosphate in the cytosol. CTP:Sedoheptulose 7-phosphate 1-phosphotransferase (EC 2.7.1.11), no gene assigned.
- CTP + 1,2-didodecanoyl-sn-glycerol 3-phosphate <=> PPi + CDP-1,2-didodecanoylglycerol in the cytosol. CDP-diacylglycerol synthetase (n-C12:0) (EC 2.7.7.41), no gene assigned.
- Glycerol-3-phosphate + CDP-1,2-didodecanoylglycerol <=> CMP + Phosphatidylglycerophosphate didodecanoyl in the cytosol. Phosphatidylglycerol synthase (n-C12:0) (EC 2.7.8.5), no gene assigned.
- CTP + 1,2-ditetradecanoyl-sn-glycerol 3-phosphate <=> PPi + CDP-1,2-ditetradecanoylglycerol in the cytosol. CDP-diacylglycerol synthetase (n-C14:0) (EC 2.7.7.41), no gene assigned.
- Glycerol-3-phosphate + CDP-1,2-ditetradecanoylglycerol <=> CMP + Phosphatidylglycerophosphate ditetradecanoyl in the cytosol. Phosphatidylglycerol synthase (n-C14:0) (EC 2.7.8.5), no gene assigned.
- CTP + 1,2-ditetradec-7-enoyl-sn-glycerol 3-phosphate <=> PPi + CDP-1,2-ditetradec-7-enoylglycerol in the cytosol. CDP-diacylglycerol synthetase (n-C14:1) (EC 2.7.7.41), no gene assigned.
- Glycerol-3-phosphate + CDP-1,2-ditetradec-7-enoylglycerol <=> CMP + Phosphatidylglycerophosphate ditetradec-7-enoyl in the cytosol. Phosphatidylglycerol synthase (n-C14:1) (EC 2.7.8.5), no gene assigned.
- CTP + 1,2-dihexadecanoyl-sn-glycerol 3-phosphate <=> PPi + CDP-1,2-dihexadecanoylglycerol in the cytosol. CDP-diacylglycerol synthetase (n-C16:0) (EC 2.7.7.41), no gene assigned.
- Glycerol-3-phosphate + CDP-1,2-dihexadecanoylglycerol => CMP + Phosphatidylglycerophosphate dihexadecanoyl in the cytosol. Phosphatidylglycerol synthase (n-C16:0) (EC 2.7.8.5), no gene assigned.
- CTP + 1,2-dihexadec-9-enoyl-sn-glycerol 3-phosphate <=> PPi + CDP-1,2-dihexadec-9-enoylglycerol in the cytosol. CDP-diacylglycerol synthetase (n-C16:1) (EC 2.7.7.41), no gene assigned.
- Glycerol-3-phosphate + CDP-1,2-dihexadec-9-enoylglycerol <=> CMP + Phosphatidylglycerophosphate dihexadec-9-enoyl in the cytosol. Phosphatidylglycerol synthase (n-C16:1) (EC 2.7.8.5), no gene assigned.
- CTP + 1,2-dioctadecanoyl-sn-glycerol 3-phosphate <=> PPi + CDP-1,2-dioctadecanoylglycerol in the cytosol. CDP-diacylglycerol synthetase (n-C18:0) (EC 2.7.7.41), no gene assigned.
- Glycerol-3-phosphate + CDP-1,2-dioctadecanoylglycerol <=> CMP + Phosphatidylglycerophosphate dioctadecanoyl in the cytosol. Phosphatidylglycerol synthase (n-C18:0) (EC 2.7.8.5), no gene assigned.
- CTP + 1,2-dioctadec-11-enoyl-sn-glycerol 3-phosphate <=> PPi + CDP-1,2-dioctadec-11-enoylglycerol in the cytosol. CDP-diacylglycerol synthetase (n-C18:1) (EC 2.7.7.41), no gene assigned.
- Glycerol-3-phosphate + CDP-1,2-dioctadec-11-enoylglycerol <=> CMP + Phosphatidylglycerophosphate dioctadec-11-enoyl in the cytosol. Phosphatidylglycerol synthase (n-C18:1) (EC 2.7.8.5), no gene assigned.
- CTP + flavodoxin (reduced) <=> H2O + dCTP + flavodoxin (oxidized) in the cytosol. ribonucleoside-triphosphate reductase (CTP) (flavodoxin), no gene assigned.
- NADPH + H+ + flavodoxin (oxidized) <=> NADP + flavodoxin (reduced) in the cytosol. flavodoxin reductase (NADPH) (EC 1.18.1.2), no gene assigned.
- ATP + flavodoxin (reduced) <=> H2O + dATP + flavodoxin (oxidized) in the cytosol. ribonucleoside-triphosphate reductase (ATP) (flavodoxin), no gene assigned.
- H+ + dATP + 3-Phosphoglycerate <=> dADP + 1,3-Bisphospho-D-glycerate in the cytosol. rxn90003 (EC 2.7.2.3), no gene assigned.
- H+ + 3-Phosphoglycerate + dGTP <=> 1,3-Bisphospho-D-glycerate + dGDP in the cytosol. rxn90002 (EC 2.7.2.3), no gene assigned.
- CTP + Mevalonic acid => CDP + 5-phosphomevalonate in the cytosol. mevalonate kinase (ctp) (EC 2.7.1.36), no gene assigned.
- CTP + L-Cysteine + 4-phosphopantothenate => Phosphate + H+ + CDP + (R)-4'-Phosphopantothenoyl-L-cysteine in the cytosol. phosphopantothenate-cysteine ligase (EC 6.3.2.5), no gene assigned.
- CTP + 1,2-diisoheptadecanoyl-sn-glycerol 3-phosphate <=> PPi + CDP-1,2-diisoheptadecanoylglycerol in the cytosol. isoheptadecanoyl-phosphatidate cytidylyltransferase (EC 2.7.7.41), no gene assigned.
- Glycerol-3-phosphate + CDP-1,2-diisoheptadecanoylglycerol => CMP + Diisoheptadecanoylphosphatidylglycerophosphate in the cytosol. isoheptadecanoyl-CDPdiacylglycerol:sn-glycerol-3-phosphate 3-phosphatidyltransferase (EC 2.7.8.5), no gene assigned.
- CTP + 1,2-dianteisoheptadecanoyl-sn-glycerol 3-phosphate <=> PPi + CDP-1,2-dianteisoheptadecanoylglycerol in the cytosol. anteisoheptadecanoyl-phosphatidate cytidylyltransferase (EC 2.7.7.41), no gene assigned.
- Glycerol-3-phosphate + CDP-1,2-dianteisoheptadecanoylglycerol => CMP + Dianteisoheptadecanoylphosphatidylglycerophosphate in the cytosol. anteisoheptadecanoyl-CDPdiacylglycerol:sn-glycerol-3-phosphate 3-phosphatidyltransferase (EC 2.7.8.5), no gene assigned.
- CTP + 1,2-diisotetradecanoyl-sn-glycerol 3-phosphate <=> PPi + CDP-1,2-diisotetradecanoylglycerol in the cytosol. isotetradecanoyl-phosphatidate cytidylyltransferase (EC 2.7.7.41), no gene assigned.
- Glycerol-3-phosphate + CDP-1,2-diisotetradecanoylglycerol => CMP + Diisotetradecanoylphosphatidylglycerophosphate in the cytosol. isotetradecanoyl-CDPdiacylglycerol:sn-glycerol-3-phosphate 3-phosphatidyltransferase (EC 2.7.8.5), no gene assigned.
- CTP + 1,2-diisopentadecanoyl-sn-glycerol 3-phosphate <=> PPi + CDP-1,2-diisopentadecanoylglycerol in the cytosol. isopentadecanoyl-phosphatidate cytidylyltransferase (EC 2.7.7.41), no gene assigned.
- Glycerol-3-phosphate + CDP-1,2-diisopentadecanoylglycerol => CMP + Diisopentadecanoylphosphatidylglycerophosphate in the cytosol. isopentadecanoyl-CDPdiacylglycerol:sn-glycerol-3-phosphate 3-phosphatidyltransferase (EC 2.7.8.5), no gene assigned.
- CTP + 1,2-dianteisopentadecanoyl-sn-glycerol 3-phosphate <=> PPi + CDP-1,2-dianteisopentadecanoylglycerol in the cytosol. anteisopentadecanoyl-phosphatidate cytidylyltransferase (EC 2.7.7.41), no gene assigned.
- Glycerol-3-phosphate + CDP-1,2-dianteisopentadecanoylglycerol => CMP + Dianteisopentadecanoylphosphatidylglycerophosphate in the cytosol. anteisopentadecanoyl-CDPdiacylglycerol:sn-glycerol-3-phosphate 3-phosphatidyltransferase (EC 2.7.8.5), no gene assigned.
- CTP + 1,2-diisohexadecanoyl-sn-glycerol 3-phosphate <=> PPi + CDP-1,2-diisohexadecanoylglycerol in the cytosol. isohexadecanoyl-phosphatidate cytidylyltransferase (EC 2.7.7.41), no gene assigned.
- Glycerol-3-phosphate + CDP-1,2-diisohexadecanoylglycerol => CMP + Diisohexadecanoylphosphatidylglycerophosphate in the cytosol. isohexadecanoyl-CDPdiacylglycerol:sn-glycerol-3-phosphate 3-phosphatidyltransferase (EC 2.7.8.5), no gene assigned.
- D-glucose-6-phosphate <=> D-fructose-6-phosphate in the cytosol. D-Glucose-6-phosphate ketol-isomerase (EC 5.3.1.9), no gene assigned.
- D-mannose-6-phosphate <=> D-fructose-6-phosphate in the cytosol. D-Mannose-6-phosphate ketol-isomerase (EC 5.3.1.8), no gene assigned.
- NADP + trans-1,2-Dihydrobenzene-1,2-diol => NADPH + H+ + Catechol in the cytosol. trans-1,2-dihydrobenzene-1,2-diol:NADP+ oxidoreductase (EC 1.3.1.20), no gene assigned.
- H2O + cellobiose 6-phoshate => D-Glucose + D-glucose-6-phosphate in the cytosol. 6-Phospho-beta-D-glucosyl-(1,4)-D-gluxose glucohydrolase (EC 3.2.1.86), no gene assigned.
- Maltose + Maltohexaose <=> D-Glucose + Maltoheptaose in the cytosol. Amylomaltase (maltohexaose) (EC 2.4.1.25), no gene assigned.
- ATP + D-Glucose => ADP + beta-D-Glucose 6-phosphate in the cytosol. Glucokinase (EC 2.7.1.2), no gene assigned.
- H2O + alpha-Methyl-D-glucoside <=> D-Glucose + Methanol in the cytosol. beta-glucosidase (methyl-alpha-D-glucoside) (EC 3.2.1.21), no gene assigned.
- H2O + beta-Methylglucoside <=> D-Glucose + Methanol in the cytosol. beta-glucosidase (EC 3.2.1.21), no gene assigned.
- H2O + Protein glutamate methyl ester <=> H+ + Methanol + Protein glutamate in the cytosol. Protein-L-glutamate-O4-methyl-ester acylhydrolase (EC 3.1.1.61), no gene assigned.
- S-Adenosyl-L-methionine + Protein glutamate => S-Adenosyl-homocysteine + Protein glutamate methyl ester in the cytosol. S-Adenosyl-L-methionine:protein-L-glutamate O-methyltransferase (EC 2.1.1.80), no gene assigned.
- 2 S-Adenosyl-L-methionine + UroporphyrinogenIII <=> 2 S-Adenosyl-homocysteine + 4 H+ + Sirohydrochlorin in the cytosol. uroporphyrinogen methyltransferase (EC 2.1.1.107), no gene assigned.
- Fe2+ + Sirohydrochlorin <=> 2 H+ + Siroheme in the cytosol. sirohydrochlorin ferrochelatase, no gene assigned.
- H2O + Glycerophosphodiester => Alcohol + Glycerol-3-phosphate in the cytosol. Glycerophosphodiester glycerophosphohydrolase (EC 3.1.4.46), no gene assigned.
- Glycerol-3-phosphate + 0.1 Palmitoyl-CoA + 0.03 strcoa + 0.03 Myristoyl-CoA + 0.07 fa11coa + 0.17 fa12coa + 0.01 fa1coa + 0.2 fa3coa + 0.34 fa4coa + 0.05 fa6coa <=> CoA + 0.01 1ag3p_BS in the cytosol. G3POA_BS (EC 2.3.1.15), no gene assigned.
- Glycerol-3-phosphate + 0.1 Palmitoyl-CoA + 0.03 strcoa + 0.03 Myristoyl-CoA + 0.07 Iso-C17:0 CoA + 0.17 Anteiso-C17:0 CoA + 0.01 Iso-C14:0 CoA + 0.2 Iso-C15:0 CoA + 0.34 Anteiso-C15:0 CoA + 0.05 Iso-C16:0 CoA <=> CoA + 0.01 1ag3p_BS in the cytosol. glycerol-3-phosphate O-acyltransferase (EC 2.3.1.15), no gene assigned.
- Glycerol-3-phosphate + Dodecanoyl-ACP => ACP + 1-dodecanoyl-sn-glycerol 3-phosphate in the cytosol. glycerol-3-phosphate acyltransferase (C12:0) (EC 2.3.1.15), no gene assigned.
- Tetradecenoyl-ACP + 1-tetradec-7-enoyl-sn-glycerol 3-phosphate <=> ACP + 1,2-ditetradec-7-enoyl-sn-glycerol 3-phosphate in the cytosol. 1-tetradec-7-enoyl-sn-glycerol 3-phosphate O-acyltransferase (n-C14:1) (EC 2.3.1.51), no gene assigned.
- Octadecenoyl-ACP + 1-octadec-11-enoyl-sn-glycerol 3-phosphate <=> ACP + 1,2-dioctadec-11-enoyl-sn-glycerol 3-phosphate in the cytosol. 1-octadec-7-enoyl-sn-glycerol 3-phosphate O-acyltransferase (n-C18:1) (EC 2.3.1.51), no gene assigned.
- Glycerol-3-phosphate + Tetradecenoyl-ACP <=> ACP + 1-tetradec-7-enoyl-sn-glycerol 3-phosphate in the cytosol. glycerol-3-phosphate acyltransferase (C14:1) (EC 2.3.1.15), no gene assigned.
- Glycerol-3-phosphate + Octadecenoyl-ACP <=> ACP + 1-octadec-11-enoyl-sn-glycerol 3-phosphate in the cytosol. glycerol-3-phosphate acyltransferase (C18:1) (EC 2.3.1.15), no gene assigned.
- Dodecanoyl-ACP + 1-dodecanoyl-sn-glycerol 3-phosphate => ACP + 1,2-didodecanoyl-sn-glycerol 3-phosphate in the cytosol. 1-tetradecanoyl-sn-glycerol 3-phosphate O-acyltransferase (n-C12:0) (EC 2.3.1.51), no gene assigned.
- Glycerol-3-phosphate + Myristoyl-ACP => ACP + 1-tetradecanoyl-sn-glycerol 3-phosphate in the cytosol. glycerol-3-phosphate acyltransferase (C14:0) (EC 2.3.1.15), no gene assigned.
- Myristoyl-ACP + 1-tetradecanoyl-sn-glycerol 3-phosphate => ACP + 1,2-ditetradecanoyl-sn-glycerol 3-phosphate in the cytosol. 1-tetradecanoyl-sn-glycerol 3-phosphate O-acyltransferase (n-C14:0) (EC 2.3.1.51), no gene assigned.
- Myristoyl-CoA + 1-tetradecanoyl-sn-glycerol 3-phosphate => CoA + 1,2-ditetradecanoyl-sn-glycerol 3-phosphate in the cytosol. myristoyl-1-acylglycerol-3-phosphate O-acyltransferase (EC 2.3.1.51), no gene assigned.
- Glycerol-3-phosphate + Palmitoyl-ACP => ACP + 1-hexadecanoyl-sn-glycerol 3-phosphate in the cytosol. glycerol-3-phosphate acyltransferase (C16:0) (EC 2.3.1.15), no gene assigned.
- Palmitoyl-ACP + 1-hexadecanoyl-sn-glycerol 3-phosphate => ACP + 1,2-dihexadecanoyl-sn-glycerol 3-phosphate in the cytosol. 1-hexadecanoyl-sn-glycerol 3-phosphate O-acyltransferase (n-C16:0) (EC 2.3.1.51), no gene assigned.
- Palmitoyl-CoA + 1-hexadecanoyl-sn-glycerol 3-phosphate => CoA + 1,2-dihexadecanoyl-sn-glycerol 3-phosphate in the cytosol. palmitoyl-1-acylglycerol-3-phosphate O-acyltransferase (EC 2.3.1.51), no gene assigned.
- Glycerol-3-phosphate + Hexadecenoyl-ACP => ACP + 1-hexadec-9-enoyl-sn-glycerol 3-phosphate in the cytosol. glycerol-3-phosphate acyltransferase (C16:1) (EC 2.3.1.15), no gene assigned.
- Hexadecenoyl-ACP + 1-hexadec-9-enoyl-sn-glycerol 3-phosphate => ACP + 1,2-dihexadec-9-enoyl-sn-glycerol 3-phosphate in the cytosol. 1-hexadec-7-enoyl-sn-glycerol 3-phosphate O-acyltransferase (n-C16:1) (EC 2.3.1.51), no gene assigned.
- Glycerol-3-phosphate + Octadecanoyl-ACP => ACP + 1-octadecanoyl-sn-glycerol 3-phosphate in the cytosol. glycerol-3-phosphate acyltransferase (C18:0) (EC 2.3.1.15), no gene assigned.
- Octadecanoyl-ACP + 1-octadecanoyl-sn-glycerol 3-phosphate => ACP + 1,2-dioctadecanoyl-sn-glycerol 3-phosphate in the cytosol. 1-octadecanoyl-sn-glycerol 3-phosphate O-acyltransferase (n-C18:0) (EC 2.3.1.51), no gene assigned.
- strcoa + 1-octadecanoyl-sn-glycerol 3-phosphate => CoA + 1,2-dioctadecanoyl-sn-glycerol 3-phosphate in the cytosol. stearoyl-1-acylglycerol-3-phosphate O-acyltransferase (EC 2.3.1.51), no gene assigned.
- Glycerol-3-phosphate + Palmitoyl-CoA => CoA + 1-hexadecanoyl-sn-glycerol 3-phosphate in the cytosol. palmitoyl-glycerol-3-phosphate O-acyltransferase (EC 2.3.1.15), no gene assigned.
- Glycerol-3-phosphate + Myristoyl-CoA => CoA + 1-tetradecanoyl-sn-glycerol 3-phosphate in the cytosol. myristoyl-glycerol-3-phosphate O-acyltransferase (EC 2.3.1.15), no gene assigned.
- Glycerol-3-phosphate + fa11coa => CoA + 1-isoheptadecanoyl-sn-glycerol 3-phosphate in the cytosol. isoheptadecanoyl-glycerol-3-phosphate O-acyltransferase (EC 2.3.1.15), no gene assigned.
- fa11coa + 1-isoheptadecanoyl-sn-glycerol 3-phosphate => CoA + 1,2-diisoheptadecanoyl-sn-glycerol 3-phosphate in the cytosol. isoheptadecanoyl-1-acylglycerol-3-phosphate O-acyltransferase (EC 2.3.1.51), no gene assigned.
- Glycerol-3-phosphate + fa12coa => CoA + 1-anteisoheptadecanoyl-sn-glycerol 3-phosphate in the cytosol. anteisoheptadecanoyl-glycerol-3-phosphate O-acyltransferase (EC 2.3.1.15), no gene assigned.
- fa12coa + 1-anteisoheptadecanoyl-sn-glycerol 3-phosphate => CoA + 1,2-dianteisoheptadecanoyl-sn-glycerol 3-phosphate in the cytosol. anteisoheptadecanoyl-1-acylglycerol-3-phosphate O-acyltransferase (EC 2.3.1.51), no gene assigned.
- Glycerol-3-phosphate + fa1coa => CoA + 1-isotetradecanoyl-sn-glycerol 3-phosphate in the cytosol. isotetradecanoyl-glycerol-3-phosphate O-acyltransferase (EC 2.3.1.15), no gene assigned.
- fa1coa + 1-isotetradecanoyl-sn-glycerol 3-phosphate => CoA + 1,2-diisotetradecanoyl-sn-glycerol 3-phosphate in the cytosol. isotetradecanoyl-1-acylglycerol-3-phosphate O-acyltransferase (EC 2.3.1.51), no gene assigned.
- Glycerol-3-phosphate + fa3coa => CoA + 1-isopentadecanoyl-sn-glycerol 3-phosphate in the cytosol. isopentadecanoyl-glycerol-3-phosphate O-acyltransferase (EC 2.3.1.15), no gene assigned.
- fa3coa + 1-isopentadecanoyl-sn-glycerol 3-phosphate => CoA + 1,2-diisopentadecanoyl-sn-glycerol 3-phosphate in the cytosol. isopentadecanoyl-1-acylglycerol-3-phosphate O-acyltransferase (EC 2.3.1.51), no gene assigned.
- Glycerol-3-phosphate + fa4coa => CoA + 1-anteisopentadecanoyl-sn-glycerol 3-phosphate in the cytosol. anteisopentadecanoyl-glycerol-3-phosphate O-acyltransferase (EC 2.3.1.15), no gene assigned.
- fa4coa + 1-anteisopentadecanoyl-sn-glycerol 3-phosphate => CoA + 1,2-dianteisopentadecanoyl-sn-glycerol 3-phosphate in the cytosol. anteisopentadecanoyl-1-acylglycerol-3-phosphate O-acyltransferase (EC 2.3.1.51), no gene assigned.
- Glycerol-3-phosphate + fa6coa => CoA + 1-isohexadecanoyl-sn-glycerol 3-phosphate in the cytosol. isohexadecanoyl-glycerol-3-phosphate O-acyltransferase (EC 2.3.1.15), no gene assigned.
- fa6coa + 1-isohexadecanoyl-sn-glycerol 3-phosphate => CoA + 1,2-diisohexadecanoyl-sn-glycerol 3-phosphate in the cytosol. isohexadecanoyl-1-acylglycerol-3-phosphate O-acyltransferase (EC 2.3.1.51), no gene assigned.
- H2O + Glycerone-phosphate => Phosphate + H+ + Glycerone in the cytosol. Glycerone phosphate phosphohydrolase (alkaline optimum) (EC 3.1.3.1), no gene assigned.
- H2O + sn-glycero-3-Phospho-1-inositol => Glycerol-3-phosphate + L-Inositol in the cytosol. sn-Glycero-3-phospho-1-inositol glycerophosphohydrolase (EC 3.1.4.44, 3.1.4.46), no gene assigned.
- 5-10-Methylenetetrahydrofolate + FADH2 <=> FAD + 5-Methyltetrahydrofolate in the cytosol. 5-Methyltetrahyfrofolate:(acceptor) oxidoreductase (EC 1.5.1.20, 1.7.99.5), no gene assigned.
- H2O + S-Ribosylhomocysteine => D-Ribose + Homocysteine in the cytosol. S-(5-deoxy-D-ribos-5-yl)-L-homocysteine homocysteine-lyase (EC 4.4.1.21), no gene assigned.
- H2O + Nebularine <=> D-Ribose + Purine in the cytosol. N-D-ribosylpurine ribohydrolase (EC 3.2.2.1), no gene assigned.
- Phosphate + H+ + Nebularine <=> Purine + Ribose 1-phosphate in the cytosol. Purine nucleoside:orthophosphate ribosyltransferase (EC 2.4.2.1), no gene assigned.
- H2O + Lactose-6-phosphate => Phosphate + H+ + LACT in the cytosol. Lactose 6-phosphate galactohydrolase (EC 3.2.1.23), no gene assigned.
- H2O + LACT => D-Glucose + Galactose in the cytosol. Lactose galactohydrolase (EC 3.2.1.108, 3.2.1.23), no gene assigned.
- beta D-Galactose <=> Galactose in the cytosol. aldose-1-epimerase (EC 5.1.3.3), no gene assigned.
- NAD + Dihydrolipoamide <=> NADH + H+ + Lipoamide in the cytosol. Dihydrolipoamide:NAD+ oxidoreductase (EC 1.8.1.4), no gene assigned.
- H+ + 3-Methyl-2-oxobutanoate + Lipoamide => CO2 + S-(2-Methylpropionyl)-dihydrolipoamide in the cytosol. 3-methyl-2-oxobutanoate:[dihydrolipoyllysine-residue (EC 1.2.4.4), no gene assigned.
- H+ + 4MOP + Lipoamide => CO2 + S-(3-Methylbutanoyl)-dihydrolipoamide in the cytosol. 4-methyl-2-oxopentanoate:[dihydrolipoyllysine-residue (EC 1.2.4.4), no gene assigned.
- H+ + Lipoamide + 3MOP => CO2 + S-(2-Methylbutanoyl)-dihydrolipoamide in the cytosol. (S)-3-Methyl-2-oxopentanoate:[dihydrolipoyllysine-residue (EC 1.2.4.4), no gene assigned.
- H+ + 4MOP + Lipoamide => CO2 + S-(3-Methylbutanoyl)-dihydrolipoamide-E in the cytosol. 4-methyl-2-oxopentanoate:[dihydrolipoyllysine-residue (EC 1.2.4.4), no gene assigned.
- H+ + Lipoamide + 3MOP => CO2 + S-(2-Methylbutanoyl)-dihydrolipoamide-E in the cytosol. (S)-3-Methyl-2-oxopentanoate:[dihydrolipoyllysine-residue (EC 1.2.4.4), no gene assigned.
- NAD + L-Arabinose <=> NADH + H+ + L-Arabinono-1,5-lactone in the cytosol. D-threo-Aldose:NAD+ 1-oxidoreductase (EC 1.1.1.122), no gene assigned.
- H2O + N-Sulfo-D-glucosamine => Sulfate + GLUM in the cytosol. N-Sulfo-D-glucosamine sulfohydrolase (EC 3.10.1.1), no gene assigned.